One subsystem of Lactobacillus hokkaidonensis LOOC260 (Tjmoutinho/Lactobacillus), a genome-scale metabolic model of Paucilactobacillus hokkaidonensis JCM 18461: 7 reactions and 4 genes.
The model file names no subsystems; reactions are grouped by the subsystem or pathway that their identifiers have in BiGG, VMH, KEGG or MetaCyc, so a group may be only a fragment of its pathway.

- ATP + L-Lysine + UDP-N-acetylmuramoyl-L-alanyl-D-glutamate ⇌ ADP + Phosphate + H+ + UDP-N-acetylmuramoyl-L-alanyl-D-glutamyl-L-lysine in the cytosol. UDP-N-acetylmuramoyl-L-alanyl-D-glutamate:L-lysine gamma-ligase (ADP-forming) (EC 6.3.2.7), encoded by 1193095_._6_._peg_._886.
- H2O + Bactoprenyl diphosphate → Phosphate + 2 H+ + Undecaprenylphosphate in the cytosol. Undecaprenyl-diphosphate phosphohydrolase (EC 3.6.1.27), no gene assigned.
- Undecaprenylphosphate + UDPMurAc(oyl-L-Ala-D-gamma-Glu-L-Lys-D-Ala-D-Ala) ⇌ UMP + MurAc(oyl-L-Ala-D-gamma-Glu-L-Lys-D-Ala-D-Ala)-diphospho- undecaprenol in the cytosol. UDPMurAc(oyl-L-Ala-D-gamma-Glu-L-Lys-D-Ala-D-Ala):undecaprenyl-phosphate phospho-N-acetylmuramoyl-pentapeptide-transferase (EC 2.7.8.13), encoded by 1193095_._6_._peg_._1331.
- Undecaprenylphosphate + UDP-N-acetylmuramoyl-L-alanyl-D-glutamyl-6-carboxy-L-lysyl-D-alanyl- D-alanine ⇌ UMP + Undecaprenyl-diphospho-N-acetylmuramoyl-L-alanyl-D-glutamyl-meso-2-6-diaminopimeloyl-D-alanyl-D-alanine in the cytosol. UDP-N-acetylmuramoyl-L-alanyl-gamma-D-glutamyl-meso-2,6-diaminopimeloyl-D-alanyl-D-alanine:undecaprenyl-phosphate phospho-N-acetylmuramoyl-pentapeptide-transferase (EC 2.7.8.13), encoded by 1193095_._6_._peg_._1331.
- UDP-N-acetylglucosamine + Undecaprenyl-diphospho-N-acetylmuramoyl-L-alanyl-D-glutamyl-meso-2-6-diaminopimeloyl-D-alanyl-D-alanine ⇌ UDP + Undecaprenyl-diphospho-N-acetylmuramoyl--N-acetylglucosamine-L-ala-D-glu-meso-2-6-diaminopimeloyl-D-ala-D-ala in the cytosol. UDP-N-acetyl-D-glucosamine:undecaprenyl-diphospho-N-acetylmuramoyl-L-alanyl-gamma-D-glutamyl-meso-2,6-diaminopimeloyl-D-alanyl-D-alanine 4-beta-N-acetylglucosaminlytransferase (EC 2.4.1.227), encoded by 1193095_._6_._peg_._1329.
- UDP-N-acetylglucosamine + MurAc(oyl-L-Ala-D-gamma-Glu-L-Lys-D-Ala-D-Ala)-diphospho- undecaprenol ⇌ UDP + Undecaprenyl-diphospho-N-acetylmuramoyl-(N-acetylglucosamine)-L-alanyl-gamma-D-glutamyl-L-lysyl-D-alanyl-D-alanine in the cytosol. UDP-N-acetyl-D-glucosamine:N-acetyl-alpha-D-muramyl(oyl-L-Ala-gamma-D-Glu-L-Lys-D-Ala-D-Ala)-diphosphoundecaprenol 4-beta-N-acetylglucosaminlytransferase (EC 2.4.1.227), encoded by 1193095_._6_._peg_._1329.
- ATP + NH3 + Undecaprenyl-diphospho-N-acetylmuramoyl-(N-acetylglucosamine)-L-alanyl-gamma-D-glutamyl-L-lysyl-D-alanyl-D-alanine → ADP + Phosphate + H+ + Undecaprenyl-diphospho-N-acetylmuramoyl-(N-acetylglucosamine)-L-alanyl-D-isoglutaminyl-L-lysyl-D-alanyl-D-alanine in the cytosol. Undecaprenyl-diphospho-N-acetylmuramoyl-(N-acetylglucosamine)-L-alanyl-gamma-D-glutamyl-L-lysyl-D-alanyl-D-alanine:ammonia ligase (ADP-forming) (EC 6.3.5.-), encoded by 1193095_._6_._peg_._894.

Genes: 1193095_._6_._peg_._1329, 1193095_._6_._peg_._1331, 1193095_._6_._peg_._886, 1193095_._6_._peg_._894

Subsystem: Peptidoglycan biosynthesis